Organism: Rattus norvegicus
Category: Metabolic

## Reactions and transport
1. NADH + Dihydroxyacetone phosphate + Hydrogen Ion => NAD + Glycerol 3-phosphate; catalyst: Glycerol-3-phosphate dehydrogenase [NAD(+)], cytoplasmic (Gpd1l)
2. Eicosadienoyl-CoA + Glycerol 3-phosphate => Coenzyme A + LPA(20:2(11Z,14Z)/0:0); catalyst: Glycerol-3-phosphate acyltransferase 2, mitochondrial (Gpat2)
3. Transport: LPA(20:2(11Z,14Z)/0:0) [Mitochondrial Outer Membrane] => LPA(20:2(11Z,14Z)/0:0) [Endoplasmic Reticulum Membrane]
4. Dihomo-gamma-Linolenoyl-CoA + LPA(20:2(11Z,14Z)/0:0) => Coenzyme A + PA(20:2(11Z,14Z)/20:3(8Z,11Z,14Z)); catalyst: 1-acylglycerol-3-phosphate O-acyltransferase 1
5. Water + PA(20:2(11Z,14Z)/20:3(8Z,11Z,14Z)) => DG(20:2(11Z,14Z)/20:3(8Z,11Z,14Z)/0:0) + Phosphate; catalyst: Lipin 2
6. Dihomo-gamma-Linolenoyl-CoA + DG(20:2(11Z,14Z)/20:3(8Z,11Z,14Z)/0:0) => Coenzyme A + TG(20:2(11Z,14Z)/20:3(8Z,11Z,14Z)/20:3(8Z,11Z,14Z)); catalyst: Diacylglycerol O-acyltransferase (Dgat1)

## Linked pathways
Glycolysis via Dihydroxyacetone phosphate

## Proteins
Glycerol-3-phosphate dehydrogenase [NAD(+)] (Gpd1l, D3ZAP9); Glycerol-3-phosphate acyltransferase 2, mitochondrial (Gpat2, D3ZI76); 1-acylglycerol-3-phosphate O-acyltransferase 1; Lipin 2; Diacylglycerol O-acyltransferase 1 (Dgat1, Q9ERM3)

## Metabolites
Coenzyme A; DG(20:2(11Z,14Z)/20:3(8Z,11Z,14Z)/0:0); Dihomo-gamma-Linolenoyl-CoA; Dihydroxyacetone phosphate; Eicosadienoyl-CoA; Glycerol 3-phosphate; Hydrogen Ion; LPA(20:2(11Z,14Z)/0:0); NAD; NADH; PA(20:2(11Z,14Z)/20:3(8Z,11Z,14Z)); Phosphate; TG(20:2(11Z,14Z)/20:3(8Z,11Z,14Z)/20:3(8Z,11Z,14Z)); Water

## Summary
A triglyceride (TG, triacylglycerol, TAG, or triacylglyceride) is an ester derived from glycerol and three fatty acids. Triglycerides are the main constituents of body fat in humans and other animals, as well as vegetable fat. They are also present in the blood to enable the bidirectional transference of adipose fat and blood glucose from the liver, and are a major component of human skin oils (Wikipedia). De novo biosynthesis of triglycerides is also known as the phosphatidic acid pathway, and it is mainly associated with the liver and adipose tissue. All membrane-localized enzymes are coloured dark green in the image. First, dihydroxyacetone phosphate (or glycerone phosphate) from glycolysis is used by the cytosolic enzyme glycerol-3-phosphate dehydrogenase [NAD(+)] to synthesize sn-glycerol 3-phosphate. Second, the mitochondrial outer membrane enzyme glycerol-3-phosphate acyltransferase esterifies an acyl-group to the sn-1 position of sn-glycerol 3-phosphate to form 1-acyl-sn-glycerol 3-phosphate (lysophosphatidic acid or LPA). The next three steps are localized to the endoplasmic reticulum membrane. The enzyme 1-acyl-sn-glycerol-3-phosphate acyltransferase converts LPA into phosphatidic acid (1,2-diacyl-sn-glycerol 3-phosphate) by esterifying an acyl-group to the sn-2 position of the glycerol backbone. Next, magnesium-dependent phosphatidate phosphatase catalyzes the conversion of phosphatidic acid into diacylglycerol. Last, the enzyme diacylglycerol O-acyltransferase synthesizes triacylglycerol from diacylglycerol and a fatty acyl-CoA.

Pathway: De Novo Triacylglycerol Biosynthesis TG(20:2(11Z,14Z)/20:3(8Z,11Z,14Z)/20:3(8Z,11Z,14Z)) (SMP0091774, PW092795)